# Cardiolipin Biosynthesis CL(11:0/14:0/i-14:0/a-25:0) (PW185873)

Organism: Homo sapiens
Category: Metabolic

## Reactions among these elements
1. Dihydroxyacetone phosphate + NADH => Glycerol 3-phosphate + NAD; enzyme: Glycerol-3-phosphate dehydrogenase [NAD(+)], cytoplasmic (GPD1)

## Proteins
Glycerol-3-phosphate dehydrogenase [NAD(+)], cytoplasmic (GPD1, P21695); 1-Acyl-sn-glycerol-3-phosphate acyltransferase epsilon (AGPAT5, Q9NUQ2); Phosphatidate cytidylyltransferase 2 (CDS2, O95674); CDP-diacylglycerol--glycerol-3-phosphate 3-phosphatidyltransferase, mitochondrial (PGS1, Q32NB8); Phosphatidylglycerophosphatase and protein-tyrosine phosphatase 1 (PTPMT1, Q8WUK0); Cardiolipin synthase (CRLS1, Q9UJA2); Glycerol-3-phosphate acyltransferase

## Genes in the diagram
GPAM

## Metabolites
CDP-DG(i-14:0/a-25:0); Coenzyme A; Cytidine monophosphate; Cytidine triphosphate; Dihydroxyacetone phosphate; Glycerol 3-phosphate; Hydrogen Ion; NAD; NADH; PG(16:0/16:0); Phosphate; Pyrophosphate; Tetradecanoyl-CoA ; Undecanoyl-CoA; Water

## Description
Cardiolipin (CL) is an important component of the inner mitochondrial membrane where it constitutes about 20% of the total lipid composition. It is essential for the optimal function of numerous enzymes that are involved in mitochondrial energy metabolism (Wikipedia). Cardiolipin biosynthesis occurs mainly in the mitochondria, but there also exists an alternative synthesis route for CDP-diacylglycerol that takes place in the endoplasmic reticulum. This second route may supplement this pathway. All membrane-localized enzymes are coloured dark green in the image. First, dihydroxyacetone phosphate (or glycerone phosphate) from glycolysis is used by the cytosolic enzyme glycerol-3-phosphate dehydrogenase [NAD(+)] to synthesize sn-glycerol 3-phosphate. Second, the mitochondrial outer membrane enzyme glycerol-3-phosphate acyltransferase esterifies an acyl-group to the sn-1 position of sn-glycerol 3-phosphate to form 1-acyl-sn-glycerol 3-phosphate (lysophosphatidic acid or LPA). Third, the enzyme 1-acyl-sn-glycerol-3-phosphate acyltransferase converts LPA into phosphatidic acid (PA or 1,2-diacyl-sn-glycerol 3-phosphate) by esterifying an acyl-group to the sn-2 position of the glycerol backbone. PA is then transferred to the inner mitochondrial membrane to continue cardiolipin synthesis. Fourth, magnesium-dependent phosphatidate cytidylyltransferase catalyzes the conversion of PA into CDP-diacylglycerol. Fifth, CDP-diacylglycerol--glycerol-3-phosphate 3-phosphatidyltransferase synthesizes phosphatidylglycerophosphate (PGP). Sixth, phosphatidylglycerophosphatase and protein-tyrosine phosphatase dephosphorylates PGP to form phosphatidylglycerol (PG). Last, cardiolipin synthase catalyzes the synthesis of cardiolipin by transferring a phosphatidyl group from a second CDP-diacylglycerol to PG. It requires a divalent metal cation cofactor.

## References
PMID 16678169, PMID 21173190, PMID 22409430, PMID 18238778, PMID 16460752